# Cardiolipin Biosynthesis CL(i-14:0/a-13:0/i-12:0/a-21:0)[rac] (SMP0409499)

Organism: Mus musculus
Category: Metabolite Pathway / Metabolic

## Description
Cardiolipin (CL) is an important component of the inner mitochondrial membrane where it constitutes about 20% of the total lipid composition. It is essential for the optimal function of numerous enzymes that are involved in mitochondrial energy metabolism (Wikipedia). Cardiolipin biosynthesis occurs mainly in the mitochondria, but there also exists an alternative synthesis route for CDP-diacylglycerol that takes place in the endoplasmic reticulum. This second route may supplement this pathway. All membrane-localized enzymes are coloured dark green in the image. First, dihydroxyacetone phosphate (or glycerone phosphate) from glycolysis is used by the cytosolic enzyme glycerol-3-phosphate dehydrogenase [NAD(+)] to synthesize sn-glycerol 3-phosphate. Second, the mitochondrial outer membrane enzyme glycerol-3-phosphate acyltransferase esterifies an acyl-group to the sn-1 position of sn-glycerol 3-phosphate to form 1-acyl-sn-glycerol 3-phosphate (lysophosphatidic acid or LPA). Third, the enzyme 1-acyl-sn-glycerol-3-phosphate acyltransferase converts LPA into phosphatidic acid (PA or 1,2-diacyl-sn-glycerol 3-phosphate) by esterifying an acyl-group to the sn-2 position of the glycerol backbone. PA is then transferred to the inner mitochondrial membrane to continue cardiolipin synthesis. Fourth, magnesium-dependent phosphatidate cytidylyltransferase catalyzes the conversion of PA into CDP-diacylglycerol. Fifth, CDP-diacylglycerol--glycerol-3-phosphate 3-phosphatidyltransferase synthesizes phosphatidylglycerophosphate (PGP). Sixth, phosphatidylglycerophosphatase and protein-tyrosine phosphatase dephosphorylates PGP to form phosphatidylglycerol (PG). Last, cardiolipin synthase catalyzes the synthesis of cardiolipin by transferring a phosphatidyl group from a second CDP-diacylglycerol to PG. It requires a divalent metal cation cofactor.

## Reactions among these elements
1. Dihydroxyacetone phosphate + NADH => Glycerol 3-phosphate + NAD; enzyme: Glycerol-3-phosphate dehydrogenase [NAD(+)], cytoplasmic (Gpd1)
2. Isotetradecanoyl-CoA + Glycerol 3-phosphate => Coenzyme A + LysoPA(i-14:0/0:0); enzyme: Glycerol-3-phosphate acyltransferase
3. LysoPA(i-14:0/0:0) + Anteisotridecanoyl-CoA => PA(i-14:0/a-13:0) + Coenzyme A; enzyme: 1-Acyl-sn-glycerol-3-phosphate acyltransferase epsilon
4. Cytidine triphosphate + PA(i-14:0/a-13:0) => Pyrophosphate + CDP-DG(i-14:0/a-13:0); enzyme: Phosphatidate cytidylyltransferase 2
5. CDP-DG(i-14:0/a-13:0) + Glycerol 3-phosphate => PGP(i-14:0/a-13:0) + Cytidine monophosphate; enzyme: CDP-diacylglycerol--glycerol-3-phosphate 3-phosphatidyltransferase, mitochondrial

## Proteins
Glycerol-3-phosphate dehydrogenase [NAD(+)], cytoplasmic (Gpd1, P13707); Glycerol-3-phosphate dehydrogenase [NAD(+)], cytoplasmic (Gpd1, Q5DTS5); 1-Acyl-sn-glycerol-3-phosphate acyltransferase epsilon (Agpat5, Q9D1E8); 1-acyl-sn-glycerol-3-phosphate acyltransferase epsilon (Agpat5, Q8CGN6); Phosphatidate cytidylyltransferase 2 (Cds2, Q99L43); Phosphatidate cytidylyltransferase 2 (Cds2, Q6NSU1); CDP-diacylglycerol--glycerol-3-phosphate 3-phosphatidyltransferase, mitochondrial (Pgs1, Q8BHF7); CDP-diacylglycerol--glycerol-3-phosphate 3-phosphatidyltransferase, mitochondrial (Pgs1, Q8R4R7); Phosphatidylglycerophosphatase and protein-tyrosine phosphatase 1 (Ptpmt1, Q66GT5); Phosphatidylglycerophosphatase and protein-tyrosine phosphatase 1 (Ptpmt1, Q9D622); Glycerol-3-phosphate acyltransferase; Cardiolipin synthase

## Genes in the diagram
Gpam, Crls1

## Metabolites
Anteisotridecanoyl-CoA; CDP-DG(i-12:0/a-21:0); CDP-DG(i-14:0/a-13:0); Coenzyme A; Cytidine monophosphate; Cytidine triphosphate; Dihydroxyacetone phosphate; Glycerol 3-phosphate; Hydrogen Ion; Isotetradecanoyl-CoA; LysoPA(i-14:0/0:0); NAD; NADH; PA(i-14:0/a-13:0); PG(16:0/16:0); PGP(i-14:0/a-13:0); Phosphate; Pyrophosphate; Water

## References
PMID 3027100, PMID 3755721, PMID 3015943, PMID 1721057, PMID 16682971, PMID 16141072